GeneralModel (HelikarLab/COMO): NAD metabolism
Organism: Homo sapiens
27 reactions and 29 genes.

- H2O + NAD+ => AMP + 2 H+ + Nicotinamide Ribotide in the cytoplasm. HMR_4263 (EC 3.6.1.22), encoded by NUDT12.
- ATP + H+ + Nicotinamide Ribotide <=> NAD+ + Diphosphate in the cytoplasm. NMNATr (EC 2.7.4.6), encoded by NMNAT3 or NMNAT2.
- H2O + Nicotinamide Ribotide <=> Ammonium + Nicotinate D-Ribonucleotide in the cytoplasm. r0527 (EC 3.5.1.42), no gene assigned.
- ATP + H+ + Nicotinate D-Ribonucleotide => Deamino-Nad+ + Diphosphate in the cytoplasm. Nicotinate-nucleotide adenylyltransferase (EC 2.7.7.18), encoded by NMNAT3 or NMNAT2 or NMNAT1.
- ATP + Deamino-Nad+ + Ammonium => AMP + H+ + NAD+ + Diphosphate in the cytoplasm. HMR_4261 (EC 6.3.5.1), encoded by NADSYN1.
- ATP + Deamino-Nad+ + L-Glutamine + H2O => AMP + L-Glutamate + H+ + NAD+ + Diphosphate in the cytoplasm. Nicotinate-mononucleotide adenylyltransferase (EC 6.3.5.1), encoded by NADSYN1.
- Deamino-Nad+ + H2O <=> AMP + 2 H+ + Nicotinate D-Ribonucleotide in the cytoplasm. r0584 (EC 3.6.1.9), encoded by ((ENPP3) and (NUDT12)) or ((ENPP1) and (NUDT12)).
- H2O + Nicotinate D-Ribonucleotide => Nicotinate D-Ribonucleoside + Orthophosphate in the cytoplasm. 5'-nucleotidase (EC 3.1.3.5), encoded by NT5C2 or NT5C or NT5C1B or NT5C1A or NT5C3A or NT5E.
- ATP + Nicotinate D-Ribonucleoside => ADP + H+ + Nicotinate D-Ribonucleotide in the cytoplasm. Nicotinate D-ribonucleotide synthase (ATP) (EC 2.7.4.6), no gene assigned. no gene or enzyme name known (in kegg) but reaction has to take place. IT
- Nicotinate D-Ribonucleotide + Diphosphate <=> H+ + Nicotinate + 5-Phospho-Alpha-D-Ribose 1-Diphosphate in the cytoplasm. r0391 (EC 2.4.2.11), encoded by NAPRT or QPRT.
- H+ + Nicotinate + Alpha-D-Ribose 1-Phosphate => Nicotinate D-Ribonucleoside + Orthophosphate in the cytoplasm. Nucleotide phosphatase (EC 2.4.2.1), encoded by PNP.
- H+ + Nicotinamide + 5-Phospho-Alpha-D-Ribose 1-Diphosphate => Nicotinamide Ribotide + Diphosphate in the cytoplasm. NMN synthetase (EC 2.4.2.12), encoded by NAMPT.
- 2 H+ + 5-Phospho-Alpha-D-Ribose 1-Diphosphate + Quinolinic Acid => CO2 + Nicotinate D-Ribonucleotide + Diphosphate in the cytoplasm. Nicotinate-nucleotide diphosphorylase (carboxylating) (EC 2.4.2.19), encoded by QPRT.
- H2O + NADP+ => NAD+ + Orthophosphate in the cytoplasm. HMR_4270 (EC 3.1.3.2), encoded by ACP3 or ACP5 or ACP4 or ACP1 or PXYLP1 or ACP6 or ACP7.
- ATP + NAD+ => ADP + H+ + NADP+ in the cytoplasm. NAD kinase (EC 2.7.1.23), encoded by NADK.
- H2O + NAD+ => Adenosine-5'-Diphosphate-Ribose + H+ + Nicotinamide in the cytoplasm. NAD nucleosidase (EC 3.2.2.5), no gene assigned.
- S-Adenosyl-L-Methionine + Nicotinamide => 1-Methylnicotinamide + S-Adenosyl-L-Homocysteine in the cytoplasm. Nicotinamide N methyltransferase (EC 2.1.1.1), encoded by NNMT.
- Orthophosphate + N-Ribosylnicotinamide <=> H+ + Nicotinamide + Alpha-D-Ribose 1-Phosphate in the cytoplasm. Purine nucleoside phosphorylase (EC 2.4.2, 2.4.2.1), encoded by PNP.
- H2O + NAD+ => Adenosine-5'-Diphosphate-Ribose + H+ + Nicotinamide in the extracellular. NAD nucleosidase,extracellular (EC 3.2.2.5), encoded by CD38.
- H2O + NADP+ => Adenosine-5'-Diphosphate-D-Ribose 2-Phosphate + H+ + Nicotinamide in the cytoplasm. NADP nucleosidase (EC 3.2.2.6), no gene assigned. See EC 3.2.2.5 for NAD nucleosidase
- H2O + NADP+ => Adenosine-5'-Diphosphate-D-Ribose 2-Phosphate + H+ + Nicotinamide in the extracellular. NADP nucleosidase,extracellular (EC 3.2.2.6), encoded by CD38. See EC 3.2.2.5 for NAD nucleosidase
- ATP + H+ + Nicotinamide Ribotide => NAD+ + Diphosphate in the mitochondrion. Nicotinamide nucleotide adenylyltransferase  mitochondrial (EC 2.7.7.1), encoded by NMNAT3.
- ATP + H+ + Nicotinamide Ribotide => NAD+ + Diphosphate in the nucleus. Nicotinamide-nucleotide adenylyltransferase (EC 2.7.7.1), encoded by NMNAT1.
- ATP + H+ + Nicotinate D-Ribonucleotide => Deamino-Nad+ + Diphosphate in the nucleus. ATP:nicotinamide-nucleotide adenylyltransferase, nucleus (EC 2.7.7.18), encoded by NMNAT1.
- ATP + Deamino-Nad+ + Ammonium => AMP + H+ + NAD+ + Diphosphate in the nucleus. HMR_4278 (EC 6.3.5.1), encoded by NADSYN1.
- ATP + N-Ribosylnicotinamide => ADP + H+ + Nicotinamide Ribotide in the cytoplasm. Ribosylnicotinamide kinase (EC 2.7.1.22), encoded by NMRK1.
- H+ [cytoplasm] + NADH [mitochondrion] + NADP+ [mitochondrion] => H+ [mitochondrion] + NAD+ [mitochondrion] + NADPH [mitochondrion]. NAD(P) transhydrogenase (EC 1.6.1.2), encoded by NNT. TDV (2-6-2003)